A KEGG organism pathway
Organism: Bifidobacterium longum subsp. infantis ATCC 15697 (JGI) (Prokaryotes > Bacteria > Actinomycetota > Bifidobacterium)
Derived from the reference map by orthology, which does not show that the pathway is active here.

Reaction sequence 1
(1) 5-Phospho-alpha-D-ribose 1-diphosphate + L-Glutamine => 5-Phosphoribosylamine. 5-Phosphoribosylamine + Diphosphate + L-Glutamate <=> L-Glutamine + 5-Phospho-alpha-D-ribose 1-diphosphate + H2O (R01072, EC 2.4.2.14). Catalysed by amidophosphoribosyltransferase: Blon_1958.
(2) 5-Phosphoribosylamine => 5'-Phosphoribosylglycinamide. ATP + 5-Phosphoribosylamine + Glycine <=> ADP + Orthophosphate + 5'-Phosphoribosylglycinamide (R04144, EC 6.3.4.13). Catalysed by phosphoribosylamine---glycine ligase: Blon_1960.
(3) 5'-Phosphoribosylglycinamide => 5'-Phosphoribosyl-N-formylglycinamide. Formate + ATP + 5'-Phosphoribosylglycinamide <=> ADP + Orthophosphate + 5'-Phosphoribosyl-N-formylglycinamide (R06974, EC 6.3.1.21). Catalysed by phosphoribosylglycinamide formyltransferase 2: Blon_1938.
(4) 5'-Phosphoribosyl-N-formylglycinamide => 2-(Formamido)-N1-(5'-phosphoribosyl)acetamidine. ATP + 5'-Phosphoribosyl-N-formylglycinamide + L-Glutamine + H2O <=> ADP + Orthophosphate + 2-(Formamido)-N1-(5'-phosphoribosyl)acetamidine + L-Glutamate (R04463, EC 6.3.5.3). Catalysed by phosphoribosylformylglycinamidine synthase: Blon_1941.
(5) 2-(Formamido)-N1-(5'-phosphoribosyl)acetamidine => Aminoimidazole ribotide. ATP + 2-(Formamido)-N1-(5'-phosphoribosyl)acetamidine <=> ADP + Orthophosphate + Aminoimidazole ribotide (R04208, EC 6.3.3.1). Catalysed by phosphoribosylformylglycinamidine cyclo-ligase: Blon_1959.
(6) Aminoimidazole ribotide => 5-Carboxyamino-1-(5-phospho-D-ribosyl)imidazole. ATP + Aminoimidazole ribotide + HCO3- <=> ADP + Orthophosphate + 5-Carboxyamino-1-(5-phospho-D-ribosyl)imidazole (R07404, EC 6.3.4.18). Catalysed by 5-(carboxyamino)imidazole ribonucleotide synthase: Blon_1980.
(7) 5-Carboxyamino-1-(5-phospho-D-ribosyl)imidazole <=> 1-(5-Phospho-D-ribosyl)-5-amino-4-imidazolecarboxylate (R07405, EC 5.4.99.18). Catalysed by 5-(carboxyamino)imidazole ribonucleotide mutase: Blon_1981.
(8) 1-(5-Phospho-D-ribosyl)-5-amino-4-imidazolecarboxylate <=> 1-(5'-Phosphoribosyl)-5-amino-4-(N-succinocarboxamide)-imidazole. ATP + 1-(5-Phospho-D-ribosyl)-5-amino-4-imidazolecarboxylate + L-Aspartate <=> ADP + Orthophosphate + 1-(5'-Phosphoribosyl)-5-amino-4-(N-succinocarboxamide)-imidazole (R04591, EC 6.3.2.6). Catalysed by phosphoribosylaminoimidazole-succinocarboxamide synthase: Blon_1940.
(9) 1-(5'-Phosphoribosyl)-5-amino-4-(N-succinocarboxamide)-imidazole <=> 1-(5'-Phosphoribosyl)-5-amino-4-imidazolecarboxamide. 1-(5'-Phosphoribosyl)-5-amino-4-(N-succinocarboxamide)-imidazole <=> Fumarate + 1-(5'-Phosphoribosyl)-5-amino-4-imidazolecarboxamide (R04559, EC 4.3.2.2). Catalysed by adenylosuccinate lyase: Blon_0681.
(10) 1-(5'-Phosphoribosyl)-5-amino-4-imidazolecarboxamide => 1-(5'-Phosphoribosyl)-5-formamido-4-imidazolecarboxamide. 10-Formyltetrahydrofolate + 1-(5'-Phosphoribosyl)-5-amino-4-imidazolecarboxamide <=> Tetrahydrofolate + 1-(5'-Phosphoribosyl)-5-formamido-4-imidazolecarboxamide (R04560, EC 2.1.2.3). Catalysed by phosphoribosylaminoimidazolecarboxamide formyltransferase / IMP cyclohydrolase: Blon_1164.
(11) 1-(5'-Phosphoribosyl)-5-formamido-4-imidazolecarboxamide <=> IMP. IMP + H2O <=> 1-(5'-Phosphoribosyl)-5-formamido-4-imidazolecarboxamide (R01127, EC 3.5.4.10). Catalysed by phosphoribosylaminoimidazolecarboxamide formyltransferase / IMP cyclohydrolase: Blon_1164.

Reaction sequence 2 (genes listed for only part of it)
(1) IMP => Xanthosine 5'-phosphate. IMP + NAD+ + H2O <=> Xanthosine 5'-phosphate + NADH + H+ (R01130, EC 1.1.1.205). Catalysed by IMP dehydrogenase: Blon_0584, Blon_1052.
(2) Xanthosine 5'-phosphate => GMP. ATP + Xanthosine 5'-phosphate + Ammonia <=> AMP + Diphosphate + GMP (R01230, EC 6.3.5.2). Catalysed by GMP synthase (glutamine-hydrolysing): Blon_1723. Alternatively: ATP + Xanthosine 5'-phosphate + L-Glutamine + H2O <=> AMP + Diphosphate + GMP + L-Glutamate (R01231, EC 6.3.5.2). Catalysed by GMP synthase (glutamine-hydrolysing): Blon_1723.
(3) GMP <=> GDP. ATP + GMP <=> ADP + GDP (R00332, EC 2.7.4.8). Catalysed by guanylate kinase: Blon_0740.
(4) GDP <=> GTP. Reaction R00330. No gene is listed for this step.

Reaction sequence 3 (genes listed for only part of it)
(1) AMP => IMP. Reaction R00181. No gene is listed for this step.
(2) IMP => Inosine. IMP + H2O <=> Inosine + Orthophosphate (R01126, EC 3.1.3.5). Catalysed by 5'-nucleotidase: Blon_2163.
(3) From the substrate of step 1: AMP => Adenosine. AMP + H2O <=> Adenosine + Orthophosphate (R00183, EC 3.1.3.5). Catalysed by 5'-nucleotidase: Blon_2163.
(4) Adenosine => Inosine. Adenosine + H2O <=> Inosine + Ammonia (R01560, EC 3.5.4.4). Catalysed by purine-nucleoside/S-methyl-5'-thioadenosine phosphorylase / adenosine deaminase: Blon_0352.
(5) Inosine <=> Hypoxanthine. Inosine + Orthophosphate <=> Hypoxanthine + alpha-D-Ribose 1-phosphate (R01863, EC 2.4.2.1). Catalysed by purine-nucleoside/S-methyl-5'-thioadenosine phosphorylase / adenosine deaminase: Blon_0352.
(6) Hypoxanthine => Xanthine. Reaction R01768 or R01769. No gene is listed for this step.
(7) Xanthine => Urate. Reaction R02103 or R02107. No gene is listed for this step.

Reaction sequence 4 (genes listed for only part of it)
(1) IMP => N6-(1,2-Dicarboxyethyl)-AMP. GTP + IMP + L-Aspartate <=> GDP + Orthophosphate + N6-(1,2-Dicarboxyethyl)-AMP (R01135, EC 6.3.4.4). Catalysed by adenylosuccinate synthase: Blon_0123.
(2) N6-(1,2-Dicarboxyethyl)-AMP => AMP. N6-(1,2-Dicarboxyethyl)-AMP <=> Fumarate + AMP (R01083, EC 4.3.2.2). Catalysed by adenylosuccinate lyase: Blon_0681.
(3) AMP <=> ADP. ATP + AMP <=> 2 ADP (R00127, EC 2.7.4.3). Catalysed by adenylate kinase: Blon_2216.
(4) ADP <=> ATP. Reaction R00331. No gene is listed for this step.

Reaction sequence 5 (genes listed for only part of it)
(1) GMP => Guanosine. GMP + H2O <=> Guanosine + Orthophosphate (R01227, EC 3.1.3.5). Catalysed by 5'-nucleotidase: Blon_2163.
(2) Guanosine <=> Guanine. Guanosine + Orthophosphate <=> Guanine + alpha-D-Ribose 1-phosphate (R02147, EC 2.4.2.1). Catalysed by purine-nucleoside/S-methyl-5'-thioadenosine phosphorylase / adenosine deaminase: Blon_0352.
(3) Guanine => Xanthine. Reaction R01676. No gene is listed for this step.
(4) Xanthine => Urate. Reaction R02103 or R02107. No gene is listed for this step.

Further reactions
* D-Ribose 5-phosphate => 5-Phospho-alpha-D-ribose 1-diphosphate. ATP + D-Ribose 5-phosphate <=> AMP + 5-Phospho-alpha-D-ribose 1-diphosphate (R01049, EC 2.7.6.1). Catalysed by ribose-phosphate pyrophosphokinase: Blon_0233, Blon_1726.
* 1-(5'-Phosphoribosyl)-5-amino-4-imidazolecarboxamide <=> 5-Amino-4-imidazolecarboxyamide. 1-(5'-Phosphoribosyl)-5-amino-4-imidazolecarboxamide + Diphosphate <=> 5-Amino-4-imidazolecarboxyamide + 5-Phospho-alpha-D-ribose 1-diphosphate (R04378, EC 2.4.2.7). Catalysed by adenine phosphoribosyltransferase: Blon_1160.
* Hypoxanthine => IMP. IMP + Diphosphate <=> Hypoxanthine + 5-Phospho-alpha-D-ribose 1-diphosphate (R01132, EC 2.4.2.8). Catalysed by hypoxanthine phosphoribosyltransferase: Blon_0548.
* dAMP <=> dADP. ATP + dAMP <=> ADP + dADP (R01547, EC 2.7.4.3). Catalysed by adenylate kinase: Blon_2216.
* dAMP <=> Deoxyadenosine. dAMP + H2O <=> Deoxyadenosine + Orthophosphate (R02088, EC 3.1.3.5). Catalysed by 5'-nucleotidase: Blon_2163.
* AMP <=> Adenine. AMP + Diphosphate <=> Adenine + 5-Phospho-alpha-D-ribose 1-diphosphate (R00190, EC 2.4.2.7). Catalysed by adenine phosphoribosyltransferase: Blon_1160.
* Inosine => Hypoxanthine. Inosine + H2O <=> Hypoxanthine + D-Ribose (R01770, EC 3.2.2.2). Catalysed by inosine/uridine nucleosidase: Blon_0638.
* Adenosine <=> Adenine. Adenosine + Orthophosphate <=> Adenine + alpha-D-Ribose 1-phosphate (R01561, EC 2.4.2.1). Catalysed by purine-nucleoside/S-methyl-5'-thioadenosine phosphorylase / adenosine deaminase: Blon_0352.
* Xanthine => Xanthosine 5'-phosphate. Xanthosine 5'-phosphate + Diphosphate <=> Xanthine + 5-Phospho-alpha-D-ribose 1-diphosphate (R02142, EC 2.4.2.22, 2.4.2.8). Catalysed by hypoxanthine phosphoribosyltransferase: Blon_0548; xanthine phosphoribosyltransferase: Blon_1617.
* Xanthosine 5'-phosphate => Xanthosine. Xanthosine 5'-phosphate + H2O <=> Xanthosine + Orthophosphate (R02719, EC 3.1.3.5). Catalysed by 5'-nucleotidase: Blon_2163.
* Urea => HCO3- + Ammonia. Urea + 2 H2O <=> HCO3- + 2 Ammonia (R13420, EC 3.5.1.5). Catalysed by urease subunit alpha: Blon_0111; urease subunit gamma/beta: Blon_0110.
* ADP => P1,P4-Bis(5'-adenosyl)tetraphosphate. ADP + ATP <=> Orthophosphate + P1,P4-Bis(5'-adenosyl)tetraphosphate (R00126, EC 2.7.7.53). Catalysed by ATP adenylyltransferase: Blon_1154.
* ADP => dADP. dADP + Thioredoxin disulfide + H2O <=> Thioredoxin + ADP (R02017, EC 1.17.4.1). Catalysed by ribonucleoside-diphosphate reductase alpha chain: Blon_2478; ribonucleoside-diphosphate reductase beta chain: Blon_2477.
* ATP => dATP. ATP + Formate <=> dATP + CO2 + H2O (R11634, EC 1.1.98.6). Catalysed by ribonucleoside-triphosphate reductase (formate): Blon_0612.
* Guanine => GMP. GMP + Diphosphate <=> Guanine + 5-Phospho-alpha-D-ribose 1-diphosphate (R01229, EC 2.4.2.22, 2.4.2.8). Catalysed by hypoxanthine phosphoribosyltransferase: Blon_0548; xanthine phosphoribosyltransferase: Blon_1617.
* GDP => dGDP. dGDP + Thioredoxin disulfide + H2O <=> GDP + Thioredoxin (R02019, EC 1.17.4.1). Catalysed by ribonucleoside-diphosphate reductase alpha chain: Blon_2478; ribonucleoside-diphosphate reductase beta chain: Blon_2477.
* dGTP => dGMP. dGTP + H2O <=> dGMP + Diphosphate (R01855, EC 3.6.1.-). Catalysed by XTP/dITP diphosphohydrolase: Blon_0412.
* dGMP <=> Deoxyguanosine. dGMP + H2O <=> Deoxyguanosine + Orthophosphate (R01968, EC 3.1.3.5). Catalysed by 5'-nucleotidase: Blon_2163.
* dGMP <=> dGDP. ATP + dGMP <=> ADP + dGDP (R02090, EC 2.7.4.8). Catalysed by guanylate kinase: Blon_0740.
* N6-Succino-2-amino-2'-deoxyadenylate => dZMP. N6-Succino-2-amino-2'-deoxyadenylate <=> dZMP + Fumarate (R12851, EC 4.3.2.2). Catalysed by adenylosuccinate lyase: Blon_0681.
* dZMP => dZDP. dZMP + ATP <=> dZDP + ADP (R12852, EC 2.7.4.8). Catalysed by guanylate kinase: Blon_0740.
* dGTP => Deoxyguanosine. dGTP + H2O <=> Deoxyguanosine + Triphosphate (R01856, EC 3.1.5.1). Catalysed by dGTPase: Blon_1996.
* GTP => Guanosine 3'-diphosphate 5'-triphosphate. ATP + GTP <=> AMP + Guanosine 3'-diphosphate 5'-triphosphate (R00429, EC 2.7.6.5). Catalysed by GTP diphosphokinase / guanosine-3',5'-bis(diphosphate) 3'-diphosphatase: Blon_0971; GTP pyrophosphokinase: Blon_0940.
* Guanosine 3'-diphosphate 5'-triphosphate <=> Guanosine 3',5'-bis(diphosphate). Guanosine 3'-diphosphate 5'-triphosphate + H2O <=> Guanosine 3',5'-bis(diphosphate) + Orthophosphate (R03409, EC 3.6.1.11, 3.6.1.40). Catalysed by exopolyphosphatase / guanosine-5'-triphosphate,3'-diphosphate pyrophosphatase: Blon_1833.
* Guanosine 3',5'-bis(diphosphate) <=> GDP. Guanosine 3',5'-bis(diphosphate) + H2O <=> GDP + Diphosphate (R00336, EC 3.1.7.2). Catalysed by GTP diphosphokinase / guanosine-3',5'-bis(diphosphate) 3'-diphosphatase: Blon_0971.
* GTP => dGTP. GTP + Formate <=> dGTP + CO2 + H2O (R11633, EC 1.1.98.6). Catalysed by ribonucleoside-triphosphate reductase (formate): Blon_0612.
* ITP => IMP. ITP + H2O <=> IMP + Diphosphate (R00720, EC 3.6.1.66). Catalysed by XTP/dITP diphosphohydrolase: Blon_0412.
* alpha-D-Ribose 1-phosphate <=> D-Ribose 5-phosphate (R01057, EC 5.4.2.2). Catalysed by phosphoglucomutase: Blon_2184.
* XTP => Xanthosine 5'-phosphate. XTP + H2O <=> Xanthosine 5'-phosphate + Diphosphate (R02720, EC 3.6.1.66). Catalysed by XTP/dITP diphosphohydrolase: Blon_0412.
* dITP => 2'-Deoxyinosine 5'-phosphate. dITP + H2O <=> 2'-Deoxyinosine 5'-phosphate + Diphosphate (R03531, EC 3.6.1.66). Catalysed by XTP/dITP diphosphohydrolase: Blon_0412.
* 2',3'-Cyclic AMP => 3'-AMP. 2',3'-Cyclic AMP + H2O <=> 3'-AMP (R03537, EC 3.1.4.16). Catalysed by 2',3'-cyclic-nucleotide 2'-phosphodiesterase / 3'-nucleotidase: Blon_0019.
* 3'-AMP => Adenosine. 3'-AMP + H2O <=> Adenosine + Orthophosphate (R01562, EC 3.1.3.6). Catalysed by 2',3'-cyclic-nucleotide 2'-phosphodiesterase / 3'-nucleotidase: Blon_0019.
* 2',3'-Cyclic GMP => Guanosine 3'-phosphate. 2',3'-Cyclic GMP + H2O <=> Guanosine 3'-phosphate (R05135, EC 3.1.4.16). Catalysed by 2',3'-cyclic-nucleotide 2'-phosphodiesterase / 3'-nucleotidase: Blon_0019.
* Guanosine 3'-phosphate => Guanosine. Guanosine 3'-phosphate + H2O <=> Guanosine + Orthophosphate (R02148, EC 3.1.3.6). Catalysed by 2',3'-cyclic-nucleotide 2'-phosphodiesterase / 3'-nucleotidase: Blon_0019.
* Adenylyl sulfate => P1,P4-Bis(5'-adenosyl)tetraphosphate. Adenylyl sulfate + ATP <=> Sulfate + P1,P4-Bis(5'-adenosyl)tetraphosphate (R01618, EC 2.7.7.53). Catalysed by ATP adenylyltransferase: Blon_1154.

Other genes on the map
* Blon_0316: adenylate cyclase

The pathway described above: Purine metabolism - Bifidobacterium longum subsp. infantis ATCC 15697 (JGI)
KEGG pathway bln00230
Class: Metabolism > Nucleotide metabolism

Modules complete in this genome
* De novo purine biosynthesis, PRPP + glutamine => IMP (M00048)
* PRPP biosynthesis, ribose-5P => PRPP (M00005)
